Methylacidiphylum fumariolicum Pic - GEMv1.0.2 (asaldivar93/teaching_m_models), a genome-scale metabolic model of an organism or community that the file does not name: subsystems with one or two reactions
The model file names no subsystems; reactions are grouped by the subsystem or pathway that their identifiers have in BiGG, VMH, KEGG or MetaCyc, so a group may be only a fragment of its pathway.

Pyrimidine metabolism
1. DCTP deaminase (DCTPD2), EC 3.5.4.13
   CTP + H+ + H2O -> ammonium + UTP  (cytosol)
   Genes: dcd
2. Dihydrothymin dehydrogenase (NAD) (DURAD2x), EC 1.3.1.1
   NADH + H+ + thymine -> 5,6-dihydrothymine + NAD+  (cytosol)
   Genes: preA

adenosylcobalamin biosynthesis II (aerobic)
1. uroporphyrinogen-III C-methyltransferase (SAMU3_1)
   S-adenosyl-L-methionine + uroporphyrinogen-III -> S-adenosyl-L-homocysteine + precorrin-1 + H+  (cytosol)
   Genes: cobA
2. Pecorrin-1 methyltransferase (PC1MT)
   precorrin-1 + S-adenosyl-L-methionine -> S-adenosyl-L-homocysteine + precorrin-2  (cytosol)
   Genes: cobA

Lysine biosynthesis
1. 4-hydroxy-tetrahydrodipicolinate reductase (H4THDPRx), EC 1.17.1.8
   (2S,4S)-4-hydroxy-2,3,4,5-tetrahydrodipicolinate + NADH + H+ -> (S)-2,3,4,5-tetrahydrodipicolinate + NAD+ + H2O  (cytosol)
   Genes: dapB

Cofactor biosynthesis: Vitamin B6
1. 4-hydroxythreonine-4-phosphate dehydrogenase (HTHRPDH), EC 1.1.1.262
   NAD+ + 4-phosphooxy-L-threonine <-> CO2 + NADH + 3-amino-1-hydroxyacetone 1-phosphate  (cytosol)
   Genes: pdxA
2. Pyridoxine 5'-phosphate synthase (PDX5PS2), EC 2.6.99.2
   1-deoxy-D-xylulose 5-phosphate + 3-amino-1-hydroxyacetone 1-phosphate -> H+ + pyridoxine 5'-phosphate + phosphate + 2 H2O  (cytosol)
   Genes: KZZ20_RS09120

tRNA charging
1. Aspartyl-tRNA synthetase (ASPTRS), EC 6.1.1.23
   tRNAAsn + ATP + L-aspartate <-> AMP + an L-aspartyl-[tRNAAsn] + diphosphate  (cytosol)

Glycogen and sucrose metabolism
1. Sucrose phosphate synthase (SPS), EC 2.4.1.14
   UDP-alpha-D-glucose + beta-D-fructofuranose 6-phosphate <-> H+ + sucrose 6F-phosphate + UDP  (cytosol)
2. Sucrose-phosphate phosphatase (SPP), EC 3.1.3.24
   sucrose 6F-phosphate + H2O <-> phosphate + sucrose  (cytosol)

Central Metabolism
1. Ribulose-bisphosphate carboxylase (RBPC), EC 4.1.1.39
   CO2 + D-ribulose-1,5-bisphosphate + H2O -> 2 3-phospho-D-glycerate + 2 H+  (cytosol)
   Genes: KZZ20_RS10475 and KZZ20_RS10470

Inositol phosphate metabolism
1. Myo Inositol 1 phosphate synthase (MI1PS), EC 5.5.1.4
   D-glucopyranose 6-phosphate <-> 1D-myo-inositol 3-monophosphate  (cytosol)
2. 1D-myo-Inositol 3-phosphate phosphohydrolase (MI3PP), EC 3.1.3.25
   H2O + 1D-myo-inositol 3-monophosphate <-> myo-inositol + phosphate  (cytosol)
   Genes: KZZ20_RS05045

CoA Biosynthesis
1. 4'-Phosphopantothenate:L-cysteine ligase (PPNCL3), EC 6.3.2.51
   ATP + L-cysteine + (R)-4'-phosphopantothenate -> AMP + diphosphate + H+ + (R)-4'-phosphopantothenoyl-L-cysteine  (cytosol)
   Genes: KZZ20_RS02010 or KZZ20_RS04210

Energy Production and Conversion
1. Glyceraldehyde-3-phosphate dehydrogenase (NADP) (GAPDy), EC 1.2.1.13
   3-phospho-D-glyceroyl phosphate + NADPH + H+ -> D-glyceraldehyde 3-phosphate + NADP+ + phosphate  (cytosol)
   Genes: gap

ROS Detoxification
1. Superoxide dismutase (SPODM), EC 1.15.1.1
   2 H+ + 2 superoxide -> hydrogen peroxide + dioxygen  (cytosol)
   Genes: KZZ20_RS10190 or KZZ20_RS06400
2. Catalase (CAT), EC 1.11.1.21, 1.11.1.6
   2 hydrogen peroxide -> dioxygen + 2 H2O  (cytosol)

Glyoxylate Metabolism
1. Glycolate dehydrogenase (NADP) (GLYCLTDy), EC 1.1.99.14
   glycolate + NADP+ -> glyoxylate + NADPH + H+  (cytosol)
   Genes: KZZ20_RS02645 and glcE and glcF

Aminosugars metabolism
1. N acetylglucosamine 6 phosphate synthase (ACGAM6PS), EC 2.3.1.4
   acetyl-CoA + D-glucosamine 6-phosphate -> CoA + N-acetyl-D-glucosamine 6-phosphate + H+  (cytosol)
2. Phosphoacetylglucosamine mutase (ACGAMPM), EC 5.4.2.3
   N-acetyl-D-glucosamine 6-phosphate -> N-acetyl-alpha-D-glucosamine 1-phosphate  (cytosol)

Nucleotides
1. Sulfate adenylyltransferase (SADT), EC 2.7.7.4
   ATP + H+ + sulfate -> adenosine 5'-phosphosulfate + diphosphate  (cytosol)
   Genes: KZZ20_RS05810 and cysC

Methane metabolism
1. Formate dehydrogenase (FDH), EC 1.17.1.9
   formate + NAD+ -> CO2 + NADH  (cytosol)
   Genes: KZZ20_RS06670
2. Methanol dehydrogenase (cytochrome) (MEOHDHpp), EC 1.1.2.7
   2 an oxidized c-type cytochrome + methanol -> formaldehyde + 2 a reduced c-type cytochrome + 2 H+  (periplasm)
   Genes: KZZ20_RS02200 and KZZ20_RS02195 and KZZ20_RS02190

Phenylalanine, tyrosine and tryptophan biosynthesis
1. Phosphoribosylanthranilate isomerase (PRAI), EC 5.3.1.24
   N-(5-phosphoribosyl)-anthranilate <-> 1-(2-carboxyphenylamino)-1-deoxy-D-ribulose 5-phosphate  (cytosol)
   Genes: KZZ20_RS04225

Gluconeogenesis
1. Pyruvate dehydrogenase (dihydrolipoamide) reversible (PDHbr), EC 2.3.1.12
   acetyl-CoA + dihydrolipoamide <-> CoA + S-acetyldihydrolipoamide  (cytosol)
   Genes: KZZ20_RS02165 and KZZ20_RS02170 and KZZ20_RS02150

Cofactor biosynthesis: Thiamine (B1)
1. 1-deoxy-D-xylulose 5-phosphate:thiol sulfurtransferase (ThiG) (DXYTST), EC 2.8.1.10
   2-iminoacetate + 1-deoxy-D-xylulose 5-phosphate + a thiocarboxylated-[ThiS sulfur-carrier protein] <-> 2-[(2R,5Z)-2-carboxy-4-methylthiazol-5(2H)-ylidene]ethyl phosphate + a [ThiS sulfur-carrier protein] + 2 H2O  (cytosol)
   Genes: KZZ20_RS10580
2. ThiS adenylyltransferase sulfur carrier protein (THISAT), EC 2.7.7.73
   ATP + H+ + a [ThiS sulfur-carrier protein] <-> a carboxy-adenylated-[ThiS sulfur-carrier protein] + diphosphate  (cytosol)

IMP Biosynthesis
1. Phosphoribosylaminoimidazole carboxylase (AIRCr), EC 4.1.1.21
   5-amino-1-(5-phospho-D-ribosyl)imidazole-4-carboxylate + 2 H+ <-> CO2 + 5-amino-1-(5-phospho-beta-D-ribosyl)imidazole  (cytosol)
   Genes: purE

NAD/NADH phosphorylation and dephosphorylation
1. NADH kinase (NADHK), EC 2.7.1.86
   ATP + NADH -> ADP + NADPH + H+  (cytosol)
   Genes: KZZ20_RS04285

Pyruvate Met
1. Acylphosphatase (2) (ACYP_2), EC 3.6.1.7
   acetyl phosphate + H2O -> acetate + H+ + phosphate  (cytosol)
   Genes: KZZ20_RS07620

formaldehyde assimilation I (serine pathway)
1. Formaldehyde tetrahydrofolate ligase (spontaneous) (FALTHFL)
   formaldehyde + a tetrahydrofolate -> 5,10-methylenetetrahydrofolate mono-L-glutamate + H2O  (cytosol)

Sulfur metabolism
1. Adenosine 5'-phosphosulfate reductase; (APSR), EC 1.8.4.10
   adenosine 5'-phosphosulfate + a reduced thioredoxin -> AMP + an oxidized thioredoxin + 2 H+ + sulfite  (cytosol)
   Genes: KZZ20_RS05815
2. Methanethiol oxidase (MTOX), EC 1.8.3.4
   methanethiol + dioxygen + H2O -> formaldehyde + hydrogen sulfide + hydrogen peroxide  (cytosol)
   Genes: KZZ20_RS08080

Carbon fixation
1. Ribulose-bisphosphate carboxylase (RBCh), EC 1.13.11.-
   D-ribulose-1,5-bisphosphate + dioxygen -> 2-phosphoglycolate + 3-phospho-D-glycerate + 2 H+  (cytosol)
   Genes: KZZ20_RS10475 and KZZ20_RS10470

Murein Recycling
1. UDP-N-acetylmuramate:L-alanyl-gamma-D-glutamyl-meso-diaminopimelate ligase (UM3PL), EC 6.3.2.13
   ATP + meso-diaminopimelate + UDP-N-acetyl-alpha-D-muramoyl-L-alanyl-D-glutamate <-> ADP + H+ + phosphate + UDP-N-acetyl-alpha-D-muramoyl-L-alanyl-gamma-D-glutamyl-meso-2,6-diaminopimelate  (cytosol)
   Genes: KZZ20_RS08820
2. N-Acetyl-D-glucosamine(anhydrous)N-Acetylmuramyl beta -1,4-N-acetylglucosaminidase (AGMH), EC 5.1.3.20
   ADP-D-glycero-beta-D-manno-heptose <-> ADP-L-glycero-beta-D-manno-heptose  (cytosol)
   Genes: rfaD

Stilbene, coumarine and lignin biosynthesis
1. Beta-D-Glucosyl-2-coumarinate glucohydrolase (BDG2HCGHD), EC 3.2.1.21
   cis-coumarinic acid-beta-D-glucoside + H2O <-> alpha-D-glucopyranose + coumarinate  (cytosol)
   Genes: bglX

Selenoamino acid metabolism
1. O3-Acetyl-L-serine acetate-lyase (adding hydrogen sulfide), cytosol (ACSERL), EC 2.5.1.47
   O-acetyl-L-serine + hydrogen selenide <-> acetate + L-selenocysteine + H+  (cytosol)
   Genes: cysK

Sterol Metabolism
1. Squalene synthase (SQLS), EC 2.5.1.21
   2 (2E,6E)-farnesyl diphosphate + NADPH + H+ -> NADP+ + 2 diphosphate + squalene  (cytosol)
   Genes: hpnC

superpathway of ergosterol biosynthesis I
1. Squalene synthase (SQLSx), EC 2.5.1.21
   2 (2E,6E)-farnesyl diphosphate + NADH + H+ -> NAD+ + 2 diphosphate + squalene  (cytosol)
   Genes: hpnC

Other Amino Acid Metabolism
1. Amidase (AMID4), EC 3.5.1.4
   acetamide + H2O <-> acetate + ammonium  (cytosol)
   Genes: KZZ20_RS06855

NAD Metabolism
1. Nicotinate-mononucleotide adenylyltransferase (NADS2), EC 6.3.5.1
   ATP + nicotinate adenine dinucleotide + L-glutamine + H2O -> AMP + L-glutamate + NAD+ + diphosphate + H+  (cytosol)
   Genes: KZZ20_RS01890

Energy Metabolism
1. NAD-linked hydrogenase (NAD_H2), EC 1.12.1.2
   H2 + NAD+ -> NADH + H+  (cytosol)
   Genes: KZZ20_RS00050 and KZZ20_RS00055 and KZZ20_RS00060 and KZZ20_RS00070 Closed in the default model.
2. Hydrogenase (menaquinole, no proton translocation) (periplasm) (HYD4pp), EC 1.12.5.1
   menaquinol-8 -> menaquinone-9 + H2  (periplasm)
   Genes: (KZZ20_RS06650 and KZZ20_RS06655 and KZZ20_RS06660 and KZZ20_RS06665) or (KZZ20_RS03120 and KZZ20_RS03125) Closed in the default model.

Nucleotide Metabolism
1. CTP synthase  NH3 (CTPS1), EC 6.3.4.2
   ammonium + ATP + UTP -> ADP + CTP + 2 H+ + phosphate  (cytosol)
   Genes: KZZ20_RS02345

Steroid biosynthesis
1. Squalene mutase (cyclizing) (SQLC), EC 5.4.99.17
   squalene <-> hop-22(29)-ene  (cytosol)
   Genes: shc
2. Squalene mutase (cyclizing) (SQLC2), EC 4.2.1.129
   squalene + H2O <-> hopan-22-ol  (cytosol)
   Genes: shc

Styrene degradation
1. acrylamidase (AMID5), EC 3.5.1.4
   acrylamide + H2O <-> acrylate + ammonium  (cytosol)
   Genes: KZZ20_RS06855

Pyruvate metabolism/TCA Reactions
1. Phosphoenolpyruvate carboxylase (PEPC), EC 4.1.1.31
   hydrogencarbonate + phosphoenolpyruvate -> oxaloacetate + phosphate  (cytosol)
   Genes: ppc

Sesquiterpenoid and triterpenoid biosynthesis
1. Tetrahymanol synthase (TTHS), EC 4.2.1.123
   squalene + H2O <-> tetrahymanol  (cytosol)

Fructose and mannose metabolism
1. Mannose 1 phosphate guanylyltransferase (MAN1PT), EC 2.7.7.13
   GTP + alpha-D-mannose 1-phosphate + H+ <-> GDP-alpha-D-mannose + diphosphate  (cytosol)

TCA cycle
1. Pyruvate carboxylase (PC), EC 3.5.4.16
   GTP + H2O <-> 7,8-dihydroneopterin 3'-triphosphate + formate + H+  (cytosol)
   Genes: folE2
2. 2-oxoglutarate synthase (rev) (OOR3r), EC 1.2.7.3
   CoA + 2 an oxidized ferredoxin [iron-sulfur] cluster + 2-oxoglutarate -> CO2 + H+ + 2 a reduced ferredoxin [iron-sulfur] cluster + succinyl-CoA  (cytosol)
   Genes: KZZ20_RS09715

Folate biosynthesis
1. Dihydroneopterin aldolase (DHNPA), EC 4.1.2.25
   D-erythro-7,8-dihydroneopterin <-> 6-(hydroxymethyl)-7,8-dihydropterin + glycolaldehyde  (cytosol)
   Genes: KZZ20_RS01730

Transport, periplasmatic
1. L-methionine reversible transport via proton symport (periplasmic) (METt2rpp)
   H+ [periplasm] + L-methionine [periplasm] <-> 2 H+ [cytosol] + L-methionine [cytosol]
   Genes: KZZ20_RS07145 or KZZ20_RS01830
2. Diffusion to periplasm (CBL1tex)
   cobalamin [extracellular] <-> cobalamin [periplasm]

Butanoate metabolism
1. Butanol synthase (BTS), EC 1.1.1.-
   butan-1-ol + NAD+ <-> 1-butanal + NADH + H+  (cytosol)
   Genes: KZZ20_RS06990

1 2 Propanediol Catabolism
1. Alcohol dehydrogenase Propanal (ALCD3ir), EC 1.1.1.1
   NAD+ + propan-1-ol <-> 1-propanal + NADH + H+  (cytosol)
   Genes: KZZ20_RS06990

Peptidoglycan Metabolism
1. UDP N acetylmuramoyl L alanyl D glutamyl L lysyl D alanyl D alanine synthetase alpha glutamate (UGLDDS1), EC 6.3.2.10
   ATP + UDP-N-acetyl-alpha-D-muramoyl-L-alanyl-gamma-D-glutamyl-L-lysine + D-alanyl-D-alanine <-> ADP + UDP-N-acetyl-alpha-D-muramoyl-L-alanyl-gamma-D-glutamyl-L-lysyl-D-alanyl-D-alanine + H+ + phosphate  (cytosol)
   Genes: KZZ20_RS09175

Amino acid metabolism: Valine, Leucine and Isoleucine biosynthesis
1. D-erythro-3-methylmalate: NAD oxidoreductase (ERTHMMOR), EC 1.1.1.-
   (2R,3S)-3-methylmalate + NAD+ -> CO2 + NADH + 2-oxobutanoate  (cytosol)
   Genes: leuB

Peptidoglycan biosynthesis
1. di-trans,octa-cis-undecaprenyl diphosphatase (UDCPP), EC 3.6.1.27
   di-trans,octa-cis-undecaprenyl diphosphate + H2O <-> di-trans,octa-cis-undecaprenyl phosphate + H+ + phosphate  (cytosol)
   Genes: KZZ20_RS02845
2. Phospho-N-acetylmuramoyl-pentapeptide-transferase (meso-2,6-diaminopimelate) (PAPPT4), EC 2.7.8.13
   UDP-N-acetyl-alpha-D-muramoyl-L-alanyl-gamma-D-glutamyl-meso-2,6-diaminopimeloyl-D-alanyl-D-alanine + di-trans,octa-cis-undecaprenyl phosphate <-> undecaprenyldiphospho-N-acetylmuramoyl-L-alanyl-gamma-D-glutamyl-meso-2,6-diaminopimeloyl-D-alanyl-D-alanine + UMP  (cytosol)
   Genes: mraY

Valine, leucine and isoleucine biosynthesis
1. Ketol-acid reductoisomerase, (R)-2,3-Dihydroxy-3-methylbutanoate forming (KARI_23dhmb), EC 1.1.1.86
   NADPH + H+ + (S)-2-aceto-2-hydroxybutanoate -> NADP+ + (R)-2,3-dihydroxy-3-methylpentanoate  (cytosol)
   Genes: ilvC

Biosynthesis of steroids
1. Squalene synthase (SS), EC 1.3.1.96
   presqualene diphosphate + NADPH + H+ -> NADP+ + diphosphate + squalene  (cytosol)
   Genes: hpnC

Nicotinate and nicotinamide metabolism
1. NAPRTase (rev) (NAPRT), EC 6.3.4.21
   ATP + nicotinate + 5-phospho-alpha-D-ribose 1-diphosphate + H2O -> ADP + beta-nicotinate D-ribonucleotide + diphosphate + phosphate  (cytosol)
   Genes: KZZ20_RS02720

Glycine, serine and threonine metabolism;Lysine biosynthesis
1. Homoserine dehydrogenase (HSDH), EC 1.1.1.3
   L-aspartate 4-semialdehyde + NADH + H+ -> L-homoserine + NAD+  (cytosol)
   Genes: KZZ20_RS09050

Glutathione metabolism
1. Isocitrate dehyrogenase (ICHDx), EC 1.1.1.42
   NADP+ + D-threo-isocitrate <-> CO2 + NADPH + 2-oxoglutarate  (cytosol)
   Genes: KZZ20_RS02435

Calvin cycle/Pentose phosphate pathway
1. Phosphoribulokinase (PRUK), EC 2.7.1.19
   ATP + D-ribulose 5-phosphate -> ADP + D-ribulose-1,5-bisphosphate + H+  (cytosol)
   Genes: KZZ20_RS10460 or KZZ20_RS10030

Fatty Acid Metabolism
1. Fatty acyl ACP hydrolase (FA180ACPH), EC 3.1.2.14
   a stearoyl-[acp] + H2O -> a soluble [acyl-carrier protein] + H+ + stearate  (cytosol)

Propanoate metabolism
1. Propane monooxygenase (ubiquinone) (C3H8OXq8), EC 1.14.13.227
   propane + dioxygen + menaquinol-8 -> propan-2-ol + H2O + menaquinone-9  (periplasm)
   Genes: (KZZ20_RS01930 and KZZ20_RS01935 and KZZ20_RS01940) or (KZZ20_RS10800 and KZZ20_RS10805 and KZZ20_RS10810)

Methylglyoxal Metabolism
1. Lactoylglutathione lyase (LGTHL), EC 4.4.1.5
   (R)-S-lactoylglutathione <-> glutathione + methylglyoxal  (cytosol)
   Genes: KZZ20_RS10340
2. Hydroxyacylglutathione hydrolase (GLYOX), EC 3.1.2.6
   (R)-S-lactoylglutathione + H2O <-> (R)-lactate + glutathione + H+  (cytosol)
   Genes: KZZ20_RS03615

Valine, leucine and isoleucine degradation
1. 2-oxoisovalerate dehydrogenase (acylating; 3-methyl-2-oxobutanoate) (OIVD2), EC 1.2.1.25
   CoA + NAD+ + 3-methyl-2-oxobutanoate <-> CO2 + isobutanoyl-CoA + NADH  (cytosol)
   Genes: (KZZ20_RS08245 or KZZ20_RS07910) and KZZ20_RS02165 and KZZ20_RS02155

Porphyrin and chlorophyll metabolism
1. Heme A synthase (menaquinone) (HEMEAS_2), EC 1.17.99.9
   H2O [cytosol] + ferroheme o [cytosol] + 2 menaquinone-9 [periplasm] -> 2 menaquinol-8 [periplasm] + Heme A [cytosol]
   Genes: KZZ20_RS08870

Amino acid metabolism: Proline and Arginine metabolism
1. Agmatine deiminase (AGDI_1), EC 3.5.3.12
   agmatine + H2O -> ammonium + N-Carbamoylputrescine  (cytosol)
   Genes: KZZ20_RS02310
2. N-carbamoylputrescine amidase (CMPA_1), EC 3.5.1.53
   2 H+ + H2O + N-Carbamoylputrescine -> CO2 + ammonium + Putrescine  (cytosol)
   Genes: KZZ20_RS02315

Sulfite metabolism
1. Cyanide sulfurtransferase (CYANST), EC 2.8.1.1
   Hydrogen cyanide + Thiosulfate <-> 2 H+ + sulfite + Thiocyanate  (cytosol)
   Genes: KZZ20_RS05915 or KZZ20_RS09840

Glycerolipid metabolism
1. Dihydroxyacetone kinase (DHAK), EC 2.7.1.29
   ATP + dihydroxyacetone -> ADP + glycerone phosphate + H+  (cytosol)